Glutathione metabolism in Desulfovibrio aespoeensis (strain ATCC 700646 / DSM 10631 / Aspo-2)
Subsystem of Path2Models BMID000000141226, a genome-scale metabolic model of Desulfovibrio aespoeensis (strain ATCC 700646 / DSM 10631 / Aspo-2). It holds 7 reactions and 3 genes.
The model assigns no subsystems; reactions are grouped by the KEGG pathway of their KEGG reaction, so a group may be only a fragment of its pathway. Arrows are two-way because the pipeline did not curate directions.

1. Isocitrate:NADP+ oxidoreductase (decarboxylating) (MNXR31729_i), EC 1.1.1.42
   CO(2) + 2-oxoglutarate + NADPH <=> NADP(+) + isocitrate(3-)  (intracellular)
   Genes: Daes_2678
   KEGG R00267

2. glutathione:NADP+ oxidoreductase (MNXR2826_i), EC 1.6.4.2, 1.8.1.7
   H(+) + glutathione disulfide(2-) + NADPH <=> NADP(+) + 2 glutathione  (intracellular)
   Genes: Daes_1395
   KEGG R00115

3. glutathione:L-amino-acid 5-glutamyltransferase (MNXR54737_i), EC 2.3.2.2
   H(+) + an L-amino acid + glutathione <=> 5-L-glutamyl amino acid + L-cysteinylglycine  (intracellular)
   KEGG R01262

4. (5-L-Glutamyl)-L-amino-acid 5-glutamyltransferase (cyclizing) (MNXR54280_i), EC 2.3.2.4
   H(+) + an L-amino acid + 5-oxo-L-prolinate <=> 5-L-glutamyl amino acid  (intracellular)
   KEGG R03749

5. L-cysteinylglycine dipeptidase (MNXR718_i), EC 3.4.11.1, 3.4.11.2, 3.4.11.23, 3.4.13.-, 3.4.13.18, 3.4.13.3
   H2O + L-cysteinylglycine <=> glycine + L-cysteine zwitterion  (intracellular)
   KEGG R00899

6. D-glucose-6-phosphate:NADP+ 1-oxidoreductase (MNXR2456_i), EC 1.1.1.49
   H(+) + 6-O-phosphono-D-glucono-1,5-lactone + NADPH <=> NADP(+) + beta-D-glucose 6-phosphate(2-)  (intracellular)
   KEGG R00835, R02736

7. 5-oxo-L-proline amidohydrolase (ATP-hydrolysing) (MNXR33124_i), EC 3.5.2.9
   2 H2O + ATP + 5-oxo-L-prolinate <=> H(+) + ADP + L-glutamate + phosphate  (intracellular)
   Genes: MetaCyc_GH9Z_246_MONOMER
   KEGG R00251

Genes: Daes_2678, Daes_1395, MetaCyc_GH9Z_246_MONOMER